No description (dengxiao01/model_contorl), a genome-scale metabolic model of Flavobacterium psychrophilum JIP02/86: subsystems with one or two reactions
The model file names no subsystems; reactions are grouped by the subsystem or pathway that their identifiers have in BiGG, VMH, KEGG or MetaCyc, so a group may be only a fragment of its pathway.

1. mnxr102547, EC 5.4.2.1, 5.4.2.11, 5.4.2.12
   (2R)-2-phosphoglycerate <-> (2R)-3-phosphoglycerate  (generic compartment 1)
   Genes: gpmI;FP2135
Subsystem: Glycolysis/Gluconeogenesis/Entner-Doudoroff pathway

1. mnxr112107, EC 2.2.1.2
   beta-D-fructose 6-phosphate + D-erythrose 4-phosphate <-> D-sedoheptulose 7-phosphate + D-glyceraldehyde 3-phosphate  (generic compartment 1)
   Genes: tal;FP1048
Subsystem: Pentose phosphate pathway

1. mnxr113514, EC 4.3.3.7
   (2S,4S)-4-hydroxy-2,3,4,5-tetrahydrodipicolinate + H(+) + H2O <-> pyruvate + L-aspartate 4-semialdehyde  (generic compartment 1)
   Genes: dapA;FP1836
Subsystem: Amino acid metabolism: Lysine biosynthesis

1. mnxr113625, EC 4.2.1.-, 4.2.1.136
   NADH + H(+) + AMP + phosphate <-> (6S)-NADHX + ADP  (generic compartment 1)
   Genes: nnrD;FP0837
Subsystem: NADH repair (prokaryotes)

1. mnxr113626, EC 4.2.1.-, 4.2.1.136
   H(+) + AMP + NADPH + phosphate <-> (6S)-NADPHX + ADP  (generic compartment 1)
   Genes: nnrD;FP0837
Subsystem: NADPH repair (prokaryotes)

1. mnxr114031, EC 2.5.1.3
   4-amino-2-methyl-5-(diphosphooxymethyl)pyrimidine + 2 H(+) + 2-(2-carboxy-4-methylthiazol-5-yl)ethyl phosphate <-> diphosphate + CO2 + thiamine phosphate  (generic compartment 1)
   Genes: thiE;FP0431
Subsystem: Thiamine metabolism

1. mnxr114610, EC 2.5.1.3
   4-amino-2-methyl-5-(diphosphooxymethyl)pyrimidine + 2 H(+) + 2-[(2R,5Z)-2-carboxy-4-methylthiazol-5(2H)-ylidene]ethyl phosphate <-> diphosphate + CO2 + thiamine phosphate  (generic compartment 1)
   Genes: thiE;FP0431
Subsystem: thiamine diphosphate biosynthesis I (E. coli)

1. mnxr115623, EC 3.1.3.5
   a ribonucleoside + phosphate <-> a ribonucleoside 5'-phosphate + H2O  (generic compartment 1)
   Genes: surE;FP2332
2. mnxr192576, EC 6.3.2.6
   (2S)-2-[5-amino-1-(5-phospho-beta-D-ribosyl)imidazole-4-carboxamido]succinate + 2 H(+) + ADP + phosphate <-> L-aspartate + ATP + 5-amino-1-(5-phospho-D-ribosyl)imidazole-4-carboxylate  (generic compartment 1)
   Genes: purC;FP1079
Subsystem: Purine metabolism

1. mnxr146414, EC 4.2.1.20
   (1S,2R)-1-C-(indol-3-yl)glycerol 3-phosphate + L-serine <-> D-glyceraldehyde 3-phosphate + L-tryptophan + H2O  (generic compartment 1)
   Genes: trpA;FP0507
2. mnxr162393, EC 2.6.1.52
   O-phospho-L-serine + 2-oxoglutarate <-> 3-phosphooxypyruvate + L-glutamate  (generic compartment 1)
   Genes: serC;FP0640
Subsystem: Glycine, serine and threonine metabolism

1. mnxr152000, EC 6.3.2.8
   L-alanine + UDP-N-acetyl-alpha-D-muramate + ATP <-> H(+) + ADP + UDP-N-acetyl-alpha-D-muramoyl-L-alanine + phosphate  (generic compartment 1)
   Genes: murC;FP2056
2. mnxr190644, EC 6.3.2.4
   D-alanyl-D-alanine + H(+) + ADP + phosphate <-> 2 D-alanine + ATP  (generic compartment 1)
   Genes: ddl;FP0653
Subsystem: Cell Envelope Biosynthesis

1. mnxr153054, EC 2.3.1.193, 2.7.1.1, 2.7.1.2, 2.7.11.24, 3.1.3.1, 3.1.3.2, 3.1.3.29, 3.4.21.53, 3.6.1.-, 3.6.1.15, 3.6.1.3, 3.6.1.5, 3.6.1.8, 3.6.2.1, 3.6.3.1, 3.6.3.10, 3.6.3.11, 3.6.3.12, 3.6.3.14, 3.6.3.15, 3.6.3.16, 3.6.3.17, 3.6.3.18, 3.6.3.19, 3.6.3.2, 3.6.3.20, 3.6.3.21, 3.6.3.22, 3.6.3.23, 3.6.3.24, 3.6.3.25, 3.6.3.26, 3.6.3.27, 3.6.3.28, 3.6.3.29, 3.6.3.3, 3.6.3.30, 3.6.3.31, 3.6.3.32, 3.6.3.33, 3.6.3.34, 3.6.3.35, 3.6.3.36, 3.6.3.37, 3.6.3.38, 3.6.3.39, 3.6.3.4, 3.6.3.40, 3.6.3.41, 3.6.3.42, 3.6.3.43, 3.6.3.44, 3.6.3.46, 3.6.3.47, 3.6.3.48, 3.6.3.49, 3.6.3.5, 3.6.3.50, 3.6.3.51, 3.6.3.52, 3.6.3.53, 3.6.3.54, 3.6.3.55, 3.6.3.6, 3.6.3.7, 3.6.3.8, 3.6.3.9, 3.6.4.1, 3.6.4.10, 3.6.4.11, 3.6.4.12, 3.6.4.13, 3.6.4.2, 3.6.4.3, 3.6.4.4, 3.6.4.5, 3.6.4.6, 3.6.4.7, 3.6.4.8, 3.6.4.9, 5.6.1.1, 5.6.1.7, 5.6.1.8, 7.1.2.1, 7.1.2.2, 7.6.2.1, 7.6.2.2
   H(+) + ADP + phosphate <-> ATP + H2O  (generic compartment 1)
   Genes: ruvA;FP2122 or ruvB;FP2125
Subsystem: Biomass and maintenance functions

1. mnxr188117, EC 2.1.2.1
   (6R)-5,10-methylene-5,6,7,8-tetrahydrofolate + glycine + H2O <-> (6S)-5,6,7,8-tetrahydrofolate + L-serine  (generic compartment 1)
   Genes: glyA;FP0681
Subsystem: Glycine and Serine Metabolism

1. mnxr188373, EC 2.5.1.6
   (S)-S-adenosyl-L-methionine + diphosphate + phosphate <-> ATP + L-methionine + H2O  (generic compartment 1)
   Genes: metK;FP0268
2. mnxr190611, EC 3.3.1.1
   S-adenosyl-L-homocysteine + H2O <-> adenosine + L-homocysteine  (generic compartment 1)
   Genes: ahcY;FP0189
Subsystem: Methionine Metabolism

1. mnxr188454, EC 1.5.1.15, 3.5.4.9
   (6S)-10-formyltetrahydrofolate + H(+) <-> 5,10-methenyltetrahydrofolate + H2O  (generic compartment 1)
   Genes: folD;FP1475
2. mnxr188456, EC 1.5.1.15, 1.5.1.5
   (6R)-5,10-methylene-5,6,7,8-tetrahydrofolate + NADP(+) <-> 5,10-methenyltetrahydrofolate + NADPH  (generic compartment 1)
   Genes: folD;FP1475
Subsystem: Folate Metabolism

1. mnxr188513, EC 2.7.7.1, 2.7.7.18
   deamido-NAD(+) + diphosphate <-> nicotinate beta-D-ribonucleotide + H(+) + ATP  (generic compartment 1)
   Genes: nadD;FP0143
Subsystem: NAD Metabolism

1. mnxr188878, EC 6.2.1.5
   succinyl-CoA + ADP + phosphate <-> succinate + ATP + CoA  (generic compartment 1)
   Genes: sucC;FP0908
Subsystem: TCA cycle;CO2 fixation

1. mnxr190696, EC 2.7.7.3
   3'-dephospho-CoA + diphosphate <-> H(+) + (R)-4'-phosphopantetheine + ATP  (generic compartment 1)
   Genes: coaD;FP0654
Subsystem: Cofactor and Prosthetic Group Biosynthesis, Pantothenate and CoA Biosynthesis

1. mnxr96455, EC 1.11.1.21, 1.11.1.6, 1.14.18.1
   2 H2O2 <-> O2 + 2 H2O  (generic compartment 1)
   Genes: katG;FP1730
Subsystem: ROS Detoxification

1. mnxr97143, EC 5.1.1.7
   meso-2,6-diaminoheptanedioate <-> (2S,6S)-2,6-diaminoheptanedioate  (generic compartment 1)
   Genes: dapF;FP1215
Subsystem: Threonine and Lysine Metabolism

1. mnxr97358, EC 4.2.1.9
   3-methyl-2-oxobutanoate + H2O <-> (2R)-2,3-dihydroxy-3-methylbutanoate  (generic compartment 1)
   Genes: ilvD;FP0449
Subsystem: Valine, leucine, and isoleucine metabolism

1. mnxr97809, EC 3.6.1.-, 3.6.1.19, 3.6.1.23, 3.6.1.55, 3.6.1.8, 3.6.1.9
   diphosphate + H(+) + dTMP <-> dTTP + H2O  (generic compartment 1)
   Genes: FP1422
Subsystem: Nucleotides